Pathway: Vancomycin resistance - Francisella tularensis subsp. tularensis NE061598
KEGG pathway ftr01502
Organism: Francisella tularensis subsp. tularensis NE061598 (Prokaryotes > Bacteria > other Gammaproteobacteria > Francisella)
Derived from the reference map by orthology, which does not show that the pathway is active here.
Class: Human Diseases > Drug resistance: antimicrobial

## Genes
* NE061598_01055: D-alanine--D-alanine ligase [K01921; EC 6.3.2.4]
* NE061598_03265: alanine racemase [K01775; EC 5.1.1.1]
* NE061598_02345: UDP-N--acetylmuramoylalanyl-D-glutamyl-2,6-diaminopimelate-D-alanyl-D-alanyl ligase [K01929; EC 6.3.2.10]
* NE061598_02520: Phospho-N-acetylmuramoyl-pentapeptidetransferase [K01000; EC 2.7.8.13]
* NE061598_04645: UDP-N-acetylglucosamine--N-acetylmuramyl-(pentape ptide) pyrophosphoryl-undecaprenol N-acetylglucosamine [K02563; EC 2.4.1.227]
* NE061598_03110: D-alanyl-D-alanine carboxypeptidase [K07260; EC 3.4.17.14]
